Pathway: Biosynthesis of secondary metabolites - Triticum aestivum (bread wheat) (part 1 of 7)
KEGG pathway taes01110
Organism: Triticum aestivum (bread wheat) (Eukaryotes > Plants > Monocots > Grass family)
Genes are placed on KEGG's reference pathway by orthology. The organism may not use every step.
Class: Pathway map

Phytosterol biosynthesis, squalene 2,3-epoxide => campesterol/sitosterol (module M00917, complete in this genome):
1. (S)-2,3-Epoxysqualene <=> Cycloartenol (R03200, EC 5.4.99.8). Catalysed by cycloartenol synthase: 123101940, 123106228, 123119046, 123124067, 123124069, 123132185, 123136214, 123136217, 123143716, 123143717, 123143724.
2. Cycloartenol <=> 24-Methylidenecycloartanol. Cycloartenol + S-Adenosyl-L-methionine <=> 24-Methylidenecycloartanol + S-Adenosyl-L-homocysteine (R07481, EC 2.1.1.41). Catalysed by sterol 24-C-methyltransferase: 123093722, 123105904, 543246.
3. 24-Methylidenecycloartanol <=> 3beta-Hydroxy-4beta,14alpha-dimethyl-9beta,19-cyclo-5alpha-ergost-24(24(1))-en-4alpha-carboxylate. 24-Methylidenecycloartanol + 6 Ferrocytochrome b5 + 3 Oxygen + 6 H+ <=> 3beta-Hydroxy-4beta,14alpha-dimethyl-9beta,19-cyclo-5alpha-ergost-24(24(1))-en-4alpha-carboxylate + 6 Ferricytochrome b5 + 4 H2O (R12377, EC 1.14.18.10). Catalysed by plant 4,4-dimethylsterol C-4alpha-methyl-monooxygenase: 123051467, 123085710, 123086677, 123089447, 123091300, 123096278, 123100508, 123105854, 123107910, 123125632, 123127385, 123161960, 123162077, 123181575.
4. 3beta-Hydroxy-4beta,14alpha-dimethyl-9beta,19-cyclo-5alpha-ergost-24(24(1))-en-4alpha-carboxylate <=> Cycloeucalenone. 3beta-Hydroxy-4beta,14alpha-dimethyl-9beta,19-cyclo-5alpha-ergost-24(24(1))-en-4alpha-carboxylate + NAD+ <=> Cycloeucalenone + NADH + CO2 + H+ (R12371, EC 1.1.1.418). Catalysed by plant 3beta-hydroxysteroid-4alpha-carboxylate 3-dehydrogenase: 123085918, 123091921, 123097331, 123104417, 123106270, 123112715, 123119045, 123122193, 123124996, 123141346, 123149698, 123158639, 123161387.
5. Cycloeucalenone <=> Cycloeucalenol. Reaction R12399. No gene is listed for this step.
6. Cycloeucalenol <=> Obtusifoliol (R03775, EC 5.5.1.9). Catalysed by cycloeucalenol cycloisomerase: 123086881, 123091100, 123096100, 123123551, 123128693, 123134769, 123145824.
7. Obtusifoliol <=> 4alpha-Methyl-5alpha-ergosta-8,14,24(28)-trien-3beta-ol. Obtusifoliol + 3 [Reduced NADPH---hemoprotein reductase] + 3 Oxygen <=> 4alpha-Methyl-5alpha-ergosta-8,14,24(28)-trien-3beta-ol + Formate + 3 [Oxidized NADPH---hemoprotein reductase] + 4 H2O (R05731, EC 1.14.14.154). Catalysed by sterol 14alpha-demethylase: 123038761, 123039975, 123040112, 123043241, 123048215, 123048277, 123048512, 123049129, 123051110, 123056613, 123064331, 123067667, 123074048, 123075309, 123076015, 123086443, 123089615, 123089617, 123089618, 123089804, 123089860, 123090354, 123091557, 123096508, 123100632, 123100717, 123100829, 123101880, 123101938, 123101939, 123101944, 123106269, 123110066, 123115397, 123115399, 123115526, 123119044, 123119068, 123124059, 123124070, 123124071, 123160214, 123163206, 123187057, 123188223, 123191311.
8. 4alpha-Methyl-5alpha-ergosta-8,14,24(28)-trien-3beta-ol <=> 4alpha-Methylfecosterol. 4alpha-Methyl-5alpha-ergosta-8,14,24(28)-trien-3beta-ol + NADPH + H+ <=> 4alpha-Methylfecosterol + NADP+ (R07483, EC 1.3.1.70). Catalysed by Delta14-sterol reductase: 100270656, 123069393, 123183233.
9. 4alpha-Methylfecosterol <=> 24-Methylenelophenol (R07484, EC 5.3.3.5). Catalysed by cholestenol Delta-isomerase: 123060184, 123068681, 123077191, 123087851, 123106275, 123106276, 123115513, 123115514, 123115515, 123115525, 123124072, 123124073, 123164430.
10. 24-Methylenelophenol <=> 24-Ethylidenelophenol. S-Adenosyl-L-methionine + 24-Methylenelophenol <=> S-Adenosyl-L-homocysteine + 24-Ethylidenelophenol (R05776, EC 2.1.1.143). Catalysed by 24-methylenesterol C-methyltransferase: 123051437, 123093657, 123098913, 123105856, 123127363, 123181566.
11. 24-Ethylidenelophenol <=> 4alpha-Carboxy-stigmasta-7,24(24(1))-dien-3beta-ol. 24-Ethylidenelophenol + 6 Ferrocytochrome b5 + 3 Oxygen + 6 H+ <=> 4alpha-Carboxy-stigmasta-7,24(24(1))-dien-3beta-ol + 6 Ferricytochrome b5 + 4 H2O (R12379, EC 1.14.18.11). Catalysed by plant 4alpha-monomethylsterol monooxygenase: 123086313, 123091749, 123096733.
12. 4alpha-Carboxy-stigmasta-7,24(24(1))-dien-3beta-ol <=> Avenastenone. 4alpha-Carboxy-stigmasta-7,24(24(1))-dien-3beta-ol + NAD+ <=> Avenastenone + NADH + CO2 + H+ (R12376, EC 1.1.1.418). Catalysed by plant 3beta-hydroxysteroid-4alpha-carboxylate 3-dehydrogenase: 123085918, 123091921, 123097331, 123104417, 123106270, 123112715, 123119045, 123122193, 123124996, 123141346, 123149698, 123158639, 123161387.
13. Avenastenone <=> Delta7-Avenasterol. Reaction R12401. No gene is listed for this step.
14. Delta7-Avenasterol <=> 5-Dehydroavenasterol. Delta7-Avenasterol + 2 Ferrocytochrome b5 + Oxygen + 2 H+ <=> 5-Dehydroavenasterol + 2 Ferricytochrome b5 + 2 H2O (R07486, EC 1.14.19.20). Catalysed by Delta7-sterol 5-desaturase: 123059923, 123068378, 123076056.
15. 5-Dehydroavenasterol <=> Isofucosterol (R07487, EC 1.3.1.21). Catalysed by 7-dehydrocholesterol reductase: 123063456, 123072467, 123080701.
16. Isofucosterol <=> beta-Sitosterol. Isofucosterol + NADPH + H+ <=> beta-Sitosterol + NADP+ (R07488, EC 1.3.1.-). Catalysed by Delta24-sterol reductase: 123149858, 123162501, 123168911.
17. From the product of step 9: 24-Methylenelophenol <=> 3beta-Hydroxyergosta-7,24(24(1))-dien-4alpha-carboxylate. 24-Methylenelophenol + 6 Ferrocytochrome b5 + 3 Oxygen + 6 H+ <=> 3beta-Hydroxyergosta-7,24(24(1))-dien-4alpha-carboxylate + 6 Ferricytochrome b5 + 4 H2O (R12378, EC 1.14.18.11). Catalysed by plant 4alpha-monomethylsterol monooxygenase: 123086313, 123091749, 123096733.
18. 3beta-Hydroxyergosta-7,24(24(1))-dien-4alpha-carboxylate <=> Episterone. 3beta-Hydroxyergosta-7,24(24(1))-dien-4alpha-carboxylate + NAD+ <=> Episterone + NADH + CO2 + H+ (R12375, EC 1.1.1.418). Catalysed by plant 3beta-hydroxysteroid-4alpha-carboxylate 3-dehydrogenase: 123085918, 123091921, 123097331, 123104417, 123106270, 123112715, 123119045, 123122193, 123124996, 123141346, 123149698, 123158639, 123161387.
19. Episterone <=> Episterol. Reaction R12400. No gene is listed for this step.
20. Episterol <=> 5-Dehydroepisterol. Episterol + 2 Ferrocytochrome b5 + Oxygen + 2 H+ <=> 5-Dehydroepisterol + 2 Ferricytochrome b5 + 2 H2O (R07491, EC 1.14.19.20). Catalysed by Delta7-sterol 5-desaturase: 123059923, 123068378, 123076056.
21. 5-Dehydroepisterol <=> 24-Methylenecholesterol (R07492, EC 1.3.1.21). Catalysed by 7-dehydrocholesterol reductase: 123063456, 123072467, 123080701.
22. 24-Methylenecholesterol <=> Campesterol. 24-Methylenecholesterol + NADPH + H+ <=> Campesterol + NADP+ (R07493, EC 1.3.1.-). Catalysed by Delta24-sterol reductase: 123149858, 123162501, 123168911.

Jasmonic acid biosynthesis (module M00113, complete in this genome):
1. (9Z,12Z,15Z)-Octadecatrienoic acid <=> 13(S)-HPOT. (9Z,12Z,15Z)-Octadecatrienoic acid + Oxygen <=> 13(S)-HPOT (R07869, EC 1.13.11.12). Catalysed by lipoxygenase: 123045591, 123051898, 123053431, 123084716, 123093384, 123098654, 123101959, 123110078, 123114594, 123119080, 123119305, 123127914, 123132647, 123136741, 123142935, 123144225, 123152042, 123159032, 123169172, 123181625, 123189338.
2. 13(S)-HPOT <=> (9Z,15Z)-(13S)-12,13-Epoxyoctadeca-9,11,15-trienoic acid. 13(S)-HPOT <=> (9Z,15Z)-(13S)-12,13-Epoxyoctadeca-9,11,15-trienoic acid + H2O (R07863, EC 4.2.1.92). Catalysed by hydroperoxide dehydratase: 123085112, 123085113, 123092902, 123098181, 123100130, 123105146, 123113437, 123122955, 123127315, 123136979, 123144392, 543090.
3. (9Z,15Z)-(13S)-12,13-Epoxyoctadeca-9,11,15-trienoic acid <=> (9S,13S,15Z)-12-Oxophyto-10,15-dienoate (R03402, EC 5.3.99.6). Catalysed by allene oxide cyclase: 123128593, 123138464, 123145716.
4. (9S,13S,15Z)-12-Oxophyto-10,15-dienoate <=> (9S,13S,15Z)-12-Oxo-10,11-dihydrophyto-15-enoate. (9S,13S,15Z)-12-Oxo-10,11-dihydrophyto-15-enoate + NADP+ <=> (9S,13S,15Z)-12-Oxophyto-10,15-dienoate + NADPH + H+ (R03401, EC 1.3.1.42). Catalysed by 12-oxophytodienoic acid reductase: 101290675, 123041432, 123043182, 123045556, 123049417, 123053397, 123066736, 123075622, 123084089, 123089582, 123094350, 123094351, 123094353, 123100616, 123103353, 123103362, 123106009, 123115200, 123131030, 123138374, 123140085, 123145623, 123148574, 123149684, 123153478, 123159429, 123159727, 123161155, 123162145, 123162278, 123162279, 123162285, 123162296, 123162300, 123163921, 123167237, 123167950, 123168985, 123169715, 123185388, 123185398, 123185409, 123186999, 123189305.
5. (9S,13S,15Z)-12-Oxo-10,11-dihydrophyto-15-enoate <=> OPC8-CoA. ATP + (9S,13S,15Z)-12-Oxo-10,11-dihydrophyto-15-enoate + CoA <=> AMP + Diphosphate + OPC8-CoA (R07887, EC 6.2.1.-). Catalysed by OPC-8:0 CoA ligase 1: 123093611, 123098882, 123105815.
6. OPC8-CoA <=> trans-2-Enoyl-OPC8-CoA. OPC8-CoA + FAD <=> trans-2-Enoyl-OPC8-CoA + FADH2 (R07888, EC 1.3.3.6). Catalysed by acyl-CoA oxidase: 123039599, 123088641, 123113809, 123147817, 123148870, 123150507, 123154854, 123156447, 123158932, 123160336, 123164143, 123164276, 123168675, 123170445, 123180627.
7. trans-2-Enoyl-OPC8-CoA <=> 3-Oxo-OPC8-CoA. 3-Hydroxy-OPC8-CoA <=> trans-2-Enoyl-OPC8-CoA + H2O (R07889, EC 4.2.1.17). Catalysed by enoyl-CoA hydratase/3-hydroxyacyl-CoA dehydrogenase: 123053285, 123060164, 123060238, 123068651, 123068742, 123077174, 123077243, 123113610, 123129514, 123132309, 123136357, 123143868, 123180564, 123181767, 123191683. Alternatively: 3-Hydroxy-OPC8-CoA + NAD+ <=> 3-Oxo-OPC8-CoA + NADH + H+ (R07890, EC 1.1.1.211, 1.1.1.35). Catalysed by enoyl-CoA hydratase/3-hydroxyacyl-CoA dehydrogenase: 123053285, 123060164, 123060238, 123068651, 123068742, 123077174, 123077243, 123113610, 123129514, 123132309, 123136357, 123143868, 123180564, 123181767, 123191683.
8. 3-Oxo-OPC8-CoA <=> OPC6-CoA. OPC6-CoA + Acetyl-CoA <=> CoA + 3-Oxo-OPC8-CoA (R07891, EC 2.3.1.16). Catalysed by acetyl-CoA acyltransferase 1: 100682405, 123044742, 123119649, 123128998, 123139876, 123180962.
9. OPC6-CoA <=> trans-2-Enoyl-OPC6-CoA. OPC6-CoA + FAD <=> trans-2-Enoyl-OPC6-CoA + FADH2 (R07892, EC 1.3.3.6). Catalysed by acyl-CoA oxidase: 123039599, 123088641, 123113809, 123147817, 123148870, 123150507, 123154854, 123156447, 123158932, 123160336, 123164143, 123164276, 123168675, 123170445, 123180627.
10. trans-2-Enoyl-OPC6-CoA <=> 3-Oxo-OPC6-CoA. 3-Hydroxy-OPC6-CoA <=> trans-2-Enoyl-OPC6-CoA + H2O (R07893, EC 4.2.1.17). Catalysed by enoyl-CoA hydratase/3-hydroxyacyl-CoA dehydrogenase: 123053285, 123060164, 123060238, 123068651, 123068742, 123077174, 123077243, 123113610, 123129514, 123132309, 123136357, 123143868, 123180564, 123181767, 123191683. Alternatively: 3-Hydroxy-OPC6-CoA + NAD+ <=> 3-Oxo-OPC6-CoA + NADH + H+ (R07894, EC 1.1.1.211, 1.1.1.35). Catalysed by enoyl-CoA hydratase/3-hydroxyacyl-CoA dehydrogenase: 123053285, 123060164, 123060238, 123068651, 123068742, 123077174, 123077243, 123113610, 123129514, 123132309, 123136357, 123143868, 123180564, 123181767, 123191683.
11. 3-Oxo-OPC6-CoA <=> OPC4-CoA. OPC4-CoA + Acetyl-CoA <=> CoA + 3-Oxo-OPC6-CoA (R07895, EC 2.3.1.16). Catalysed by acetyl-CoA acyltransferase 1: 100682405, 123044742, 123119649, 123128998, 123139876, 123180962.
12. OPC4-CoA <=> trans-2-Enoyl-OPC4-CoA. OPC4-CoA + FAD <=> trans-2-Enoyl-OPC4-CoA + FADH2 (R07896, EC 1.3.3.6). Catalysed by acyl-CoA oxidase: 123039599, 123088641, 123113809, 123147817, 123148870, 123150507, 123154854, 123156447, 123158932, 123160336, 123164143, 123164276, 123168675, 123170445, 123180627.
13. trans-2-Enoyl-OPC4-CoA <=> 3-Oxo-OPC4-CoA. 3-Hydroxy-OPC4-CoA <=> trans-2-Enoyl-OPC4-CoA + H2O (R07897, EC 4.2.1.17). Catalysed by enoyl-CoA hydratase/3-hydroxyacyl-CoA dehydrogenase: 123053285, 123060164, 123060238, 123068651, 123068742, 123077174, 123077243, 123113610, 123129514, 123132309, 123136357, 123143868, 123180564, 123181767, 123191683. Alternatively: 3-Hydroxy-OPC4-CoA + NAD+ <=> 3-Oxo-OPC4-CoA + NADH + H+ (R07898, EC 1.1.1.211, 1.1.1.35). Catalysed by enoyl-CoA hydratase/3-hydroxyacyl-CoA dehydrogenase: 123053285, 123060164, 123060238, 123068651, 123068742, 123077174, 123077243, 123113610, 123129514, 123132309, 123136357, 123143868, 123180564, 123181767, 123191683.
14. 3-Oxo-OPC4-CoA <=> (+)-7-Isojasmonic acid CoA. (+)-7-Isojasmonic acid CoA + Acetyl-CoA <=> CoA + 3-Oxo-OPC4-CoA (R07899, EC 2.3.1.16). Catalysed by acetyl-CoA acyltransferase 1: 100682405, 123044742, 123119649, 123128998, 123139876, 123180962.
15. (+)-7-Isojasmonic acid CoA => (+)-7-Isojasmonic acid. Reaction R07902. No gene is listed for this step.

Monolignol biosynthesis, phenylalanine/tyrosine => monolignol (module M00039, complete in this genome):
1. L-Phenylalanine <=> trans-Cinnamate. L-Phenylalanine <=> trans-Cinnamate + Ammonia (R00697, EC 4.3.1.24, 4.3.1.25). Catalysed by phenylalanine ammonia-lyase: 123044473, 123044475, 123046102, 123046106, 123046108, 123052332, 123052335, 123052459, 123053982, 123053983, 123053984, 123053985, 123053986, 123088069, 123105200, 123105206, 123105215, 123105222, 123105228, 123113082, 123113856, 123113857, 123127714, 123127715, 123137535, 123137536, 123141544, 123144879, 123180005, 123180007, 123180011, 123180545, 123187330, 123187336, 123187343, 123188184, 123188342, 123189877, 123189878, 123189879, 123189880; phenylalanine/tyrosine ammonia-lyase: 123057580, 123064291, 123064383, 123073645, 123073646, 123099255, 123100813, 123137534, 123144878, 542819.
2. trans-Cinnamate <=> 4-Coumarate. trans-Cinnamate + [Reduced NADPH---hemoprotein reductase] + Oxygen <=> 4-Coumarate + [Oxidized NADPH---hemoprotein reductase] + H2O (R02253, EC 1.14.14.91). Catalysed by trans-cinnamate 4-monooxygenase: 123040936, 123048956, 123053304, 123060617, 123062435, 123069147, 123071222, 123077675, 123079573, 123089637, 123099110, 123108467, 123148431, 123159216, 123166406, 123191571.
3. New starting compound: L-Tyrosine <=> 4-Coumarate. L-Tyrosine <=> 4-Coumarate + Ammonia (R00737, EC 4.3.1.25). Catalysed by phenylalanine/tyrosine ammonia-lyase: 123057580, 123064291, 123064383, 123073645, 123073646, 123099255, 123100813, 123137534, 123144878, 542819.
4. 4-Coumarate <=> p-Coumaroyl-CoA. ATP + 4-Coumarate + CoA <=> AMP + Diphosphate + p-Coumaroyl-CoA (R01616, EC 6.2.1.12). Catalysed by 4-coumarate--CoA ligase: 123044016, 123045214, 123050793, 123051893, 123053047, 123062827, 123062828, 123063356, 123071672, 123072335, 123080020, 123080021, 123082271, 123084909, 123086869, 123086870, 123091109, 123091112, 123091620, 123093174, 123094476, 123096111, 123098443, 123099571, 123099572, 123117904, 123126311, 123128073, 123132517, 123136589, 123137862, 123144103, 123145165, 123149370, 123169286, 123181502, 123187773, 123188959.
5. p-Coumaroyl-CoA <=> 4-Hydroxycinnamyl aldehyde. 4-Hydroxycinnamyl aldehyde + CoA + NADP+ <=> p-Coumaroyl-CoA + NADPH + H+ (R01615, EC 1.2.1.44). Catalysed by cinnamoyl-CoA reductase: 100127082, 123087591, 123101614, 123102338, 123103319, 123106597, 123112098, 123113481, 123114335, 123114336, 123115732, 123115733, 123117055, 123119527, 123119528, 123120738, 123123830, 123123832, 123128924, 123129792, 123131297, 123131300, 123131303, 123132474, 123134969, 123134972, 123134973, 123134975, 123134986, 123134987, 123136544, 123142124, 123142127, 123142130, 123142143, 123142749, 123144051, 123150180, 123158330, 123158355, 123167495, 123167496, 542866, 543055.
6. 4-Hydroxycinnamyl aldehyde <=> 4-Coumaryl alcohol. 4-Hydroxycinnamyl aldehyde + NADPH + H+ <=> 4-Coumaryl alcohol + NADP+ (R07437, EC 1.1.1.195). Catalysed by cinnamyl-alcohol dehydrogenase: 100682433, 123040343, 123040366, 123046464, 123048494, 123049850, 123051261, 123059112, 123063241, 123067806, 123072149, 123075349, 123080430, 123103702, 123103751, 123107030, 123111911, 123111914, 123111968, 123121468, 123121469, 123121536, 123127221, 123128840, 123131242, 123136821, 123139303, 123139305, 123139308, 123145988, 123145989, 123145991, 123147928, 123148226, 123151873, 123156059, 123161192, 123165440, 123167340, 123168838, 123184509, 123187220, 123187221, 123190200.
7. From the product of step 4: p-Coumaroyl-CoA <=> 4-Coumaroylshikimate. p-Coumaroyl-CoA + Shikimate <=> CoA + 4-Coumaroylshikimate (R02416, EC 2.3.1.133). Catalysed by shikimate O-hydroxycinnamoyltransferase: 123057293, 123059507, 123065771, 123066308, 123066311, 123066668, 123067808, 123068028, 123072173, 123074848, 123075816, 123083543, 123084513, 123103848, 123112079, 123114610, 123115594, 123116222, 123117303, 123121612, 123124850, 123125829, 123131661, 123133195, 123134357, 123135448, 123138606, 123139504, 123143045, 123149687, 123150378, 123154409, 123159288, 123162355, 123162658, 123163658, 123165169, 123166947, 123168796, 123169430, 123171410, 123172699, 123172704, 123172705, 123173858, 123176892, 123177311, 123191359.
8. 4-Coumaroylshikimate <=> 5-O-Caffeoylshikimic acid. 4-Coumaroylshikimate + [Reduced NADPH---hemoprotein reductase] + Oxygen <=> 5-O-Caffeoylshikimic acid + [Oxidized NADPH---hemoprotein reductase] + H2O (R06582, EC 1.14.14.96). Catalysed by 5-O-(4-coumaroyl)-D-quinate 3'-monooxygenase: 123060768, 123062331, 123071098, 123079468, 123100799, 123108593, 123137844, 123182452.
9. 5-O-Caffeoylshikimic acid <=> Caffeoyl-CoA. 5-O-Caffeoylshikimic acid + CoA <=> Caffeoyl-CoA + Shikimate (R07433, EC 2.3.1.133). Catalysed by shikimate O-hydroxycinnamoyltransferase: 123057293, 123059507, 123065771, 123066308, 123066311, 123066668, 123067808, 123068028, 123072173, 123074848, 123075816, 123083543, 123084513, 123103848, 123112079, 123114610, 123115594, 123116222, 123117303, 123121612, 123124850, 123125829, 123131661, 123133195, 123134357, 123135448, 123138606, 123139504, 123143045, 123149687, 123150378, 123154409, 123159288, 123162355, 123162658, 123163658, 123165169, 123166947, 123168796, 123169430, 123171410, 123172699, 123172704, 123172705, 123173858, 123176892, 123177311, 123191359.
10. Caffeoyl-CoA <=> Feruloyl-CoA. S-Adenosyl-L-methionine + Caffeoyl-CoA <=> S-Adenosyl-L-homocysteine + Feruloyl-CoA (R01942, EC 2.1.1.104). Catalysed by caffeoyl-CoA O-methyltransferase: 123107218, 123124986, 123150226, 123159425, 123165759.
11. Feruloyl-CoA <=> Coniferyl aldehyde. Coniferyl aldehyde + CoA + NADP+ <=> Feruloyl-CoA + NADPH + H+ (R02193, EC 1.2.1.44). Catalysed by cinnamoyl-CoA reductase: 100127082, 123087591, 123101614, 123102338, 123103319, 123106597, 123112098, 123113481, 123114335, 123114336, 123115732, 123115733, 123117055, 123119527, 123119528, 123120738, 123123830, 123123832, 123128924, 123129792, 123131297, 123131300, 123131303, 123132474, 123134969, 123134972, 123134973, 123134975, 123134986, 123134987, 123136544, 123142124, 123142127, 123142130, 123142143, 123142749, 123144051, 123150180, 123158330, 123158355, 123167495, 123167496, 542866, 543055.
12. Coniferyl aldehyde <=> Coniferyl alcohol. Coniferyl alcohol + NADP+ <=> Coniferyl aldehyde + NADPH + H+ (R02593, EC 1.1.1.195). Catalysed by cinnamyl-alcohol dehydrogenase: 100682433, 123040343, 123040366, 123046464, 123048494, 123049850, 123051261, 123059112, 123063241, 123067806, 123072149, 123075349, 123080430, 123103702, 123103751, 123107030, 123111911, 123111914, 123111968, 123121468, 123121469, 123121536, 123127221, 123128840, 123131242, 123136821, 123139303, 123139305, 123139308, 123145988, 123145989, 123145991, 123147928, 123148226, 123151873, 123156059, 123161192, 123165440, 123167340, 123168838, 123184509, 123187220, 123187221, 123190200.
13. From the product of step 11: Coniferyl aldehyde <=> 5-Hydroxyconiferaldehyde. Coniferyl aldehyde + NADPH + H+ + Oxygen <=> 5-Hydroxyconiferaldehyde + NADP+ + H2O (R06572, EC 1.14.13.-). Catalysed by ferulate-5-hydroxylase: 123041719, 123042291, 123047646, 123048551, 123050225, 123054048, 123064615, 123064858, 123065175, 123067211, 123073850, 123074016, 123084354, 123097237, 123124928, 123151944, 123161050, 123162481, 123164162, 123171565, 123181296, 123184208, 123185782, 123186248.
14. 5-Hydroxyconiferaldehyde <=> Sinapoyl aldehyde. 5-Hydroxyconiferaldehyde + S-Adenosyl-L-methionine <=> Sinapoyl aldehyde + S-Adenosyl-L-homocysteine (R06576, EC 2.1.1.68). Catalysed by caffeic acid 3-O-methyltransferase / acetylserotonin O-methyltransferase / flavone 3'-O-methyltransferase: 123147740, 123177153, 123178260.
15. Sinapoyl aldehyde <=> Sinapyl alcohol. Sinapyl alcohol + NADP+ <=> Sinapoyl aldehyde + NADPH + H+ (R03918, EC 1.1.1.195). Catalysed by cinnamyl-alcohol dehydrogenase: 100682433, 123040343, 123040366, 123046464, 123048494, 123049850, 123051261, 123059112, 123063241, 123067806, 123072149, 123075349, 123080430, 123103702, 123103751, 123107030, 123111911, 123111914, 123111968, 123121468, 123121469, 123121536, 123127221, 123128840, 123131242, 123136821, 123139303, 123139305, 123139308, 123145988, 123145989, 123145991, 123147928, 123148226, 123151873, 123156059, 123161192, 123165440, 123167340, 123168838, 123184509, 123187220, 123187221, 123190200.

Tocopherol/tocotorienol biosynthesis, homogentisate + phytyl/geranylgeranyl-PP => tocopherol/tocotorienol (module M00112, complete in this genome):
1. Phytyl diphosphate + Homogentisate <=> 2-Methyl-6-phytylquinol. Phytyl diphosphate + Homogentisate <=> 2-Methyl-6-phytylquinol + Diphosphate + CO2 (R07500, EC 2.5.1.115). Catalysed by homogentisate phytyltransferase / homogentisate geranylgeranyltransferase: 123149361, 123165791, 123166512, 543094, 780685.
2. 2-Methyl-6-phytylquinol <=> 2,3-Dimethyl-5-phytylquinol. 2-Methyl-6-phytylquinol + S-Adenosyl-L-methionine <=> 2,3-Dimethyl-5-phytylquinol + S-Adenosyl-L-homocysteine (R07501, EC 2.1.1.295). Catalysed by MPBQ/MSBQ methyltransferase: 100415847, 123087377, 123090555, 123095599, 123102141, 123119319, 123127840, 123137605, 123144936.
3. 2,3-Dimethyl-5-phytylquinol <=> gamma-Tocopherol (R07502, EC 5.5.1.24). Catalysed by tocopherol cyclase: 123052679, 123128989, 123181719.
4. gamma-Tocopherol <=> alpha-Tocopherol. S-Adenosyl-L-methionine + gamma-Tocopherol <=> S-Adenosyl-L-homocysteine + alpha-Tocopherol (R07236, EC 2.1.1.95). Catalysed by tocopherol O-methyltransferase: 123128104, 123137891, 780621.
5. From the product of step 1: 2-Methyl-6-phytylquinol <=> delta-Tocopherol (R07503, EC 5.5.1.24). Catalysed by tocopherol cyclase: 123052679, 123128989, 123181719.
6. delta-Tocopherol <=> beta-Tocopherol. delta-Tocopherol + S-Adenosyl-L-methionine <=> beta-Tocopherol + S-Adenosyl-L-homocysteine (R07504, EC 2.1.1.95). Catalysed by tocopherol O-methyltransferase: 123128104, 123137891, 780621.
7. From the substrate of step 1: Geranylgeranyl diphosphate + Homogentisate <=> 6-Geranylgeranyl-2-methylbenzene-1,4-diol. Geranylgeranyl diphosphate + Homogentisate <=> Diphosphate + 6-Geranylgeranyl-2-methylbenzene-1,4-diol + CO2 (R10708, EC 2.5.1.116). Catalysed by homogentisate phytyltransferase / homogentisate geranylgeranyltransferase: 123149361, 123165791, 123166512, 543094, 780685.
8. 6-Geranylgeranyl-2-methylbenzene-1,4-diol <=> 6-Geranylgeranyl-2,3-dimethylbenzene-1,4-diol. S-Adenosyl-L-methionine + 6-Geranylgeranyl-2-methylbenzene-1,4-diol <=> S-Adenosyl-L-homocysteine + 6-Geranylgeranyl-2,3-dimethylbenzene-1,4-diol (R10710, EC 2.1.1.295). Catalysed by MPBQ/MSBQ methyltransferase: 100415847, 123087377, 123090555, 123095599, 123102141, 123119319, 123127840, 123137605, 123144936.
9. 6-Geranylgeranyl-2,3-dimethylbenzene-1,4-diol <=> gamma-Tocotrienol. gamma-Tocotrienol <=> 6-Geranylgeranyl-2,3-dimethylbenzene-1,4-diol (R10624, EC 5.5.1.24). Catalysed by tocopherol cyclase: 123052679, 123128989, 123181719.
10. gamma-Tocotrienol <=> alpha-Tocotrienol. S-Adenosyl-L-methionine + gamma-Tocotrienol <=> S-Adenosyl-L-homocysteine + alpha-Tocotrienol (R10491, EC 2.1.1.95). Catalysed by tocopherol O-methyltransferase: 123128104, 123137891, 780621.
11. From the product of step 7: 6-Geranylgeranyl-2-methylbenzene-1,4-diol <=> delta-Tocotrienol. delta-Tocotrienol <=> 6-Geranylgeranyl-2-methylbenzene-1,4-diol (R10623, EC 5.5.1.24). Catalysed by tocopherol cyclase: 123052679, 123128989, 123181719.
12. delta-Tocotrienol <=> beta-Tocotrienol. S-Adenosyl-L-methionine + delta-Tocotrienol <=> S-Adenosyl-L-homocysteine + beta-Tocotrienol (R10492, EC 2.1.1.95). Catalysed by tocopherol O-methyltransferase: 123128104, 123137891, 780621.

Photorespiration (module M00532, complete in this genome):
1. D-Ribulose 1,5-bisphosphate <=> 2-Phosphoglycolate + 3-Phospho-D-glycerate. D-Ribulose 1,5-bisphosphate + Oxygen <=> 3-Phospho-D-glycerate + 2-Phosphoglycolate (R03140, EC 4.1.1.39). Catalysed by ribulose-bisphosphate carboxylase large chain: 100049018, 123055349, 123061424, 123069406, 123119056, 123123053, 123166275, rbcL (803091); ribulose-bisphosphate carboxylase small chain: 123043394, 123043396, 123043397, 123043398, 123043399, 123043400, 123043401, 123051262, 123051263, 123051264, 123051265, 123051266, 123051267, 123103336, 123103338, 123111524, 123111526, 123120777, 123120782, 123187222, 123187223, 123187224, 123187225, 123187226, 123187227, 123187228.
2. 2-Phosphoglycolate <=> Glycolate. 2-Phosphoglycolate + H2O <=> Glycolate + Orthophosphate (R01334, EC 3.1.3.18). Catalysed by phosphoglycolate phosphatase: 123045862, 123053736, 123103377, 123111570, 123120902, 123189614.
3. Glycolate + Oxygen <=> Glyoxylate + Hydrogen peroxide (R00475, EC 1.1.3.15). Catalysed by (S)-2-hydroxy-acid oxidase: 123044208, 123044949, 123046776, 123052086, 123052852, 123054632, 123104178, 123105314, 123113580, 123121936, 123123107, 123187942, 123188736, 123190480.
4. Hydrogen peroxide <=> Oxygen. 2 Hydrogen peroxide <=> Oxygen + 2 H2O (R00009, EC 1.11.1.6). Catalysed by catalase: 100682478, 123098877, 123105808, 123131745, 123135609, 123161507, 123168517, 542902, CAT1 (543190).
5. From the product of step 3: Glyoxylate + L-Glutamate <=> 2-Oxoglutarate + Glycine. Glycine + 2-Oxoglutarate <=> Glyoxylate + L-Glutamate (R00372, EC 2.6.1.4, 2.6.1.44). Catalysed by alanine-glyoxylate transaminase / (R)-3-amino-2-methylpropionate-pyruvate transaminase: 100682403, 123081930, 123084763, 123094831, 123098594, 123099923, 123136936, 123182362, 542824; alanine-glyoxylate transaminase / serine-glyoxylate transaminase / serine-pyruvate transaminase: 123151055, 123155556, 123164287; glutamate--glyoxylate aminotransferase: 123045110, 123052946, 123188854.
Alternative to step 5: Glyoxylate => Glycine. L-Alanine + Glyoxylate <=> Pyruvate + Glycine (R00369, EC 2.6.1.44). Catalysed by alanine-glyoxylate transaminase / (R)-3-amino-2-methylpropionate-pyruvate transaminase: 100682403, 123081930, 123084763, 123094831, 123098594, 123099923, 123136936, 123182362, 542824; alanine-glyoxylate transaminase / serine-glyoxylate transaminase / serine-pyruvate transaminase: 123151055, 123155556, 123164287; glutamate--glyoxylate aminotransferase: 123045110, 123052946, 123188854.
6. Glycine <=> L-Serine. 5,10-Methylenetetrahydrofolate + Glycine + H2O <=> Tetrahydrofolate + L-Serine (R00945, EC 2.1.2.1). Catalysed by glycine hydroxymethyltransferase: 123046970, 123052367, 123054800, 123062770, 123071594, 123079940, 123086926, 123091051, 123096060, 123128436, 123181675, 123190643.
7. L-Serine + Glyoxylate <=> Hydroxypyruvate + Glycine (R00588, EC 2.6.1.45). Catalysed by alanine-glyoxylate transaminase / serine-glyoxylate transaminase / serine-pyruvate transaminase: 123151055, 123155556, 123164287.
8. Hydroxypyruvate <=> D-Glycerate. D-Glycerate + NAD+ <=> Hydroxypyruvate + NADH + H+ (R01388, EC 1.1.1.29, 1.1.1.81). Catalysed by glycerate dehydrogenase: 123131541, 123135337, 123142882; glyoxylate/hydroxypyruvate reductase: 123040100, 123043191, 123043229, 123043232, 123043236, 123048271, 123051081, 123051097, 123051099, 123051103, 123051104, 123083200, 123083229, 123083259, 123147064, 123159750, 123184308, 123187043, 123187044, 123187045, 123187051, 123187053. Alternatively: D-Glycerate + NADP+ <=> Hydroxypyruvate + NADPH + H+ (R01392, EC 1.1.1.79, 1.1.1.81). Catalysed by glyoxylate/hydroxypyruvate reductase: 123040100, 123043191, 123043229, 123043232, 123043236, 123048271, 123051081, 123051097, 123051099, 123051103, 123051104, 123083200, 123083229, 123083259, 123147064, 123159750, 123184308, 123187043, 123187044, 123187045, 123187051, 123187053; glyoxylate/succinic semialdehyde reductase: 123069969, 123078433, 123132484, 123136555, 123144062.
9. D-Glycerate <=> 3-Phospho-D-glycerate. ATP + D-Glycerate <=> ADP + 3-Phospho-D-glycerate (R01514, EC 2.7.1.31). Catalysed by D-glycerate 3-kinase: 123061860, 123070552, 123078962.
10. From the product of step 7: Glycine <=> Ammonia. Glycine + Tetrahydrofolate + NAD+ <=> 5,10-Methylenetetrahydrofolate + Ammonia + CO2 + NADH + H+ (R01221, EC 1.4.1.27). Catalysed by glycine cleavage system P protein (glycine dehydrogenase): 123061740, 123070375, 123078832; dihydrolipoyl dehydrogenase: 123038214, 123038886, 123108104, 123113336, 123114079, 123180227, 123180580, 123180603, 123189229; glycine cleavage system T protein (aminomethyltransferase): 123039408, 123046778, 123054633, 123190483; glycine cleavage system H protein: 123086470, 123114260, 123132623, 123136660, 123138290, 123144153, 123145544, 123176075, 123181033, 123188811, 123188814, 123188815, 543355.

Valine/isoleucine biosynthesis, pyruvate => valine / 2-oxobutanoate => isoleucine (module M00019, complete in this genome):
1. Pyruvate <=> (S)-2-Acetolactate. (S)-2-Acetolactate + CO2 <=> 2 Pyruvate (R00226, EC 2.2.1.6). Catalysed by acetolactate synthase I/II/III large subunit: 123128257, 123133511, 123133512, 123138095, 123145358; acetolactate synthase I/III small subunit: 123086780, 123091197, 123096188, 123127668, 123137433, 123144779.
2. (S)-2-Acetolactate <=> 3-Hydroxy-3-methyl-2-oxobutanoic acid (R05071, EC 1.1.1.86). Catalysed by ketol-acid reductoisomerase: 123069152, 123147551, 123183213.
3. 3-Hydroxy-3-methyl-2-oxobutanoic acid <=> (R)-2,3-Dihydroxy-3-methylbutanoate. (R)-2,3-Dihydroxy-3-methylbutanoate + NADP+ <=> 3-Hydroxy-3-methyl-2-oxobutanoic acid + NADPH + H+ (R04440, EC 1.1.1.86). Catalysed by ketol-acid reductoisomerase: 123069152, 123147551, 123183213.
Alternative to steps 2-3: (S)-2-Acetolactate => (R)-2,3-Dihydroxy-3-methylbutanoate. (R)-2,3-Dihydroxy-3-methylbutanoate + NADP+ <=> (S)-2-Acetolactate + NADPH + H+ (R04439, EC 1.1.1.86). Catalysed by ketol-acid reductoisomerase: 123069152, 123147551, 123183213.
4. (R)-2,3-Dihydroxy-3-methylbutanoate <=> 3-Methyl-2-oxobutanoic acid. (R)-2,3-Dihydroxy-3-methylbutanoate <=> 3-Methyl-2-oxobutanoic acid + H2O (R04441, EC 4.2.1.9). Catalysed by dihydroxy-acid dehydratase: 123153596, 123157147, 123165567.
5. 3-Methyl-2-oxobutanoic acid <=> L-Valine. L-Valine + 2-Oxoglutarate <=> 3-Methyl-2-oxobutanoic acid + L-Glutamate (R01214, EC 2.6.1.42). Catalysed by branched-chain amino acid aminotransferase: 123046344, 123051635, 123054197, 123085100, 123092890, 123093865, 123098169, 123099089, 123106048, 123127641, 123181598, 123190088.
6. New starting compound: 2-Oxobutanoate <=> (S)-2-Aceto-2-hydroxybutanoate. Pyruvate + 2-Oxobutanoate <=> (S)-2-Aceto-2-hydroxybutanoate + CO2 (R08648, EC 2.2.1.6). Catalysed by acetolactate synthase I/II/III large subunit: 123128257, 123133511, 123133512, 123138095, 123145358; acetolactate synthase I/III small subunit: 123086780, 123091197, 123096188, 123127668, 123137433, 123144779.
7. (S)-2-Aceto-2-hydroxybutanoate <=> (R)-3-Hydroxy-3-methyl-2-oxopentanoate (R05069, EC 1.1.1.86). Catalysed by ketol-acid reductoisomerase: 123069152, 123147551, 123183213.
8. (R)-3-Hydroxy-3-methyl-2-oxopentanoate <=> (R)-2,3-Dihydroxy-3-methylpentanoate. (R)-2,3-Dihydroxy-3-methylpentanoate + NADP+ <=> (R)-3-Hydroxy-3-methyl-2-oxopentanoate + NADPH + H+ (R05068, EC 1.1.1.86). Catalysed by ketol-acid reductoisomerase: 123069152, 123147551, 123183213.
9. (R)-2,3-Dihydroxy-3-methylpentanoate <=> (S)-3-Methyl-2-oxopentanoic acid. (R)-2,3-Dihydroxy-3-methylpentanoate <=> (S)-3-Methyl-2-oxopentanoic acid + H2O (R05070, EC 4.2.1.9). Catalysed by dihydroxy-acid dehydratase: 123153596, 123157147, 123165567.
10. (S)-3-Methyl-2-oxopentanoic acid <=> L-Isoleucine. L-Isoleucine + 2-Oxoglutarate <=> (S)-3-Methyl-2-oxopentanoic acid + L-Glutamate (R02199, EC 2.6.1.42). Catalysed by branched-chain amino acid aminotransferase: 123046344, 123051635, 123054197, 123085100, 123092890, 123093865, 123098169, 123099089, 123106048, 123127641, 123181598, 123190088.

Histidine biosynthesis, PRPP => histidine (module M00026, complete in this genome):
1. 5-Phospho-alpha-D-ribose 1-diphosphate <=> 1-(5-Phospho-D-ribosyl)-ATP. 1-(5-Phospho-D-ribosyl)-ATP + Diphosphate <=> ATP + 5-Phospho-alpha-D-ribose 1-diphosphate (R01071, EC 2.4.2.17). Catalysed by ATP phosphoribosyltransferase: 123093639, 123098900, 123105841.
2. 1-(5-Phospho-D-ribosyl)-ATP <=> Phosphoribosyl-AMP. 1-(5-Phospho-D-ribosyl)-ATP + H2O <=> Phosphoribosyl-AMP + Diphosphate (R04035, EC 3.6.1.31). Catalysed by phosphoribosyl-AMP cyclohydrolase / phosphoribosyl-ATP pyrophosphohydrolase: 123061105, 123069691, 123078177.
3. Phosphoribosyl-AMP <=> 5-(5-Phospho-D-ribosylaminoformimino)-1-(5-phosphoribosyl)-imidazole-4-carboxamide. Phosphoribosyl-AMP + H2O <=> 5-(5-Phospho-D-ribosylaminoformimino)-1-(5-phosphoribosyl)-imidazole-4-carboxamide (R04037, EC 3.5.4.19). Catalysed by phosphoribosyl-AMP cyclohydrolase / phosphoribosyl-ATP pyrophosphohydrolase: 123061105, 123069691, 123078177.
4. 5-(5-Phospho-D-ribosylaminoformimino)-1-(5-phosphoribosyl)-imidazole-4-carboxamide <=> N-(5'-Phospho-D-1'-ribulosylformimino)-5-amino-1-(5''-phospho-D-ribosyl)-4-imidazolecarboxamide (R04640, EC 5.3.1.16). Catalysed by phosphoribosylformimino-5-aminoimidazole carboxamide ribotide isomerase: 123055029, 123132103, 123160288, 123181943.
5. N-(5'-Phospho-D-1'-ribulosylformimino)-5-amino-1-(5''-phospho-D-ribosyl)-4-imidazolecarboxamide <=> D-erythro-1-(Imidazol-4-yl)glycerol 3-phosphate. N-(5'-Phospho-D-1'-ribulosylformimino)-5-amino-1-(5''-phospho-D-ribosyl)-4-imidazolecarboxamide + L-Glutamine <=> D-erythro-1-(Imidazol-4-yl)glycerol 3-phosphate + 1-(5'-Phosphoribosyl)-5-amino-4-imidazolecarboxamide + L-Glutamate (R04558, EC 4.3.2.10). Catalysed by imidazole glycerol-phosphate synthase: 123085324, 123092717, 123098015.
6. D-erythro-1-(Imidazol-4-yl)glycerol 3-phosphate <=> 3-(Imidazol-4-yl)-2-oxopropyl phosphate. D-erythro-1-(Imidazol-4-yl)glycerol 3-phosphate <=> 3-(Imidazol-4-yl)-2-oxopropyl phosphate + H2O (R03457, EC 4.2.1.19). Catalysed by imidazoleglycerol-phosphate dehydratase: 123039006, 123046726, 123139097, 123190436, 543224.
7. 3-(Imidazol-4-yl)-2-oxopropyl phosphate <=> L-Histidinol phosphate. L-Histidinol phosphate + 2-Oxoglutarate <=> 3-(Imidazol-4-yl)-2-oxopropyl phosphate + L-Glutamate (R03243, EC 2.6.1.9). Catalysed by histidinol-phosphate aminotransferase: 123128149, 123137945, 123145245.
8. L-Histidinol phosphate <=> L-Histidinol. L-Histidinol phosphate + H2O <=> L-Histidinol + Orthophosphate (R03013, EC 3.1.3.15). Catalysed by inositol-phosphate phosphatase / L-galactose 1-phosphate phosphatase / histidinol-phosphatase: 123060988, 123069600, 123078087.
9. L-Histidinol <=> L-Histidinal. L-Histidinol + NAD+ <=> L-Histidinal + NADH + H+ (R03012, EC 1.1.1.23). Catalysed by histidinol dehydrogenase: 123045379, 123053221, 123189134.
10. L-Histidinal <=> L-Histidine. L-Histidinal + H2O + NAD+ <=> L-Histidine + NADH + H+ (R01163, EC 1.1.1.23). Catalysed by histidinol dehydrogenase: 123045379, 123053221, 123189134.

Phylloquinone biosynthesis, chorismate (+ phytyl-PP) => phylloquinol (module M00932, complete in this genome):
1. Chorismate <=> Isochorismate (R01717, EC 5.4.4.2). Catalysed by menaquinone-specific isochorismate synthase: 123103578, 123111778, 123121341; isochorismate synthase / 2-succinyl-5-enolpyruvyl-6-hydroxy-3-cyclohexene-1-carboxylate synthase / 2-succinyl-6-hydroxy-2,4-cyclohexadiene-1-carboxylate synthase / o-succinylbenzoate synthase: 123127572, 123137052, 123144651.
2. Isochorismate <=> 2-Succinyl-5-enolpyruvyl-6-hydroxy-3-cyclohexene-1-carboxylate. Isochorismate + 2-Oxoglutarate <=> 2-Succinyl-5-enolpyruvyl-6-hydroxy-3-cyclohexene-1-carboxylate + CO2 (R08165, EC 2.2.1.9). Catalysed by isochorismate synthase / 2-succinyl-5-enolpyruvyl-6-hydroxy-3-cyclohexene-1-carboxylate synthase / 2-succinyl-6-hydroxy-2,4-cyclohexadiene-1-carboxylate synthase / o-succinylbenzoate synthase: 123127572, 123137052, 123144651.
